AGORA2 Escherichia coli P0305260 12: Ubiquinone and other terpenoid-quinone biosynthesis
Organism: Escherichia coli P0305260 12
27 reactions and 17 genes.

- 2-Octaprenyl-3-methyl-6-methoxy-1,4-benzoquinone + NADPH + O2 → H2O + NADP+ + 2-Octaprenyl-3-methyl-5-hydroxy-6-methoxy-1,4-benzoquinone in the cytosol. oxidoreductase (EC 1.14.13.-), encoded by 1116086.3.640_16.peg. MetaNetX MNXR60025.
- S-Adenosyl-L-methionine + 2-Octaprenyl-3-methyl-5-hydroxy-6-methoxy-1,4-benzoquinone ⇌ S-Adenosyl-L-homocysteine + Ubiquinone-8 in the cytosol. 3-demethylubiquinone-9 3-o-methyltransferase (EC 2.1.1.64), encoded by 1116086.3.2440_11.peg or 1116086.3.2440_11.peg. MetaNetX MNXR85363.
- S-Adenosyl-L-homocysteine + Menaquinol 7 + NADP+ → 2-Demethylmenaquinone 7 + S-Adenosyl-L-methionine + NADPH in the cytosol. S-adenosylmethione,2-demthylmenaquinone methyltransferase (menaquinone 7), no gene assigned. MetaNetX MNXR93929.
- 2-Demethylmenaquinone 7 + CO2 + NADH + Diphosphate → 1,4-Dihydroxy-2-naphthoate + all-trans-Heptaprenyl diphosphate + NAD+ in the cytosol. 1,4-dihydroxy-2-naphthoate polyprenyltransferase (EC 2.5.1.74), no gene assigned. MetaNetX MNXR79883.
- 1,4-Dihydroxy-2-naphthoate + all-trans-Octaprenyl diphosphate → 2-Demethylmenaquinone 8 + CO2 + H+ + Diphosphate in the cytosol. 1,4-dihydroxy-2-naphthoate octaprenyltransferase, encoded by 1116086.3.4176.peg.
- 2-Demethylmenaquinone 8 + S-Adenosyl-L-methionine ⇌ S-Adenosyl-L-homocysteine + H+ + Menaquinone 8 in the cytosol. S-adenosylmethione:2-demthylmenaquinone methyltransferase (menaquinone 8), encoded by 1116086.3.4074.peg. MetaNetX MNXR68360.
- 1,4-Dihydroxy-2-naphthoate + H+ + all-trans-Octaprenyl diphosphate → 2-Demethylmenaquinol 8 + CO2 + Diphosphate in the cytosol. 1,4-dihydroxy-2-naphthoate octaprenyltransferase (EC 2.5.1.74), no gene assigned. MetaNetX MNXR55224.
- 2-Demethylmenaquinol 8 + S-Adenosyl-L-methionine → S-Adenosyl-L-homocysteine + H+ + Menaquinol 8 in the cytosol. S-adenosylmethione:2-demthylmenaquinole methyltransferase (menaquinone 8) (EC 2.1.1.163), no gene assigned. MetaNetX MNXR710.
- 2-Octaprenyl-3-methyl-5-hydroxy-6-methoxy-1,4-benzoquinol + S-Adenosyl-L-methionine → S-Adenosyl-L-homocysteine + H+ + Ubiquinol-8 in the cytosol. 3-Dimethylubiquinonol 3-methyltransferase (EC 2.1.1.64), no gene assigned. MetaNetX MNXR1632.
- 2-Octaprenyl-6-hydroxyphenol + S-Adenosyl-L-methionine → 2-Octaprenyl-6-methoxyphenol + S-Adenosyl-L-homocysteine + H+ in the cytosol. 2-octaprenyl-6-hydroxyphenol methylase (EC 2.1.1.222, 2.1.1.64), encoded by 1116086.3.2440_11.peg or 1116086.3.2440_11.peg. MetaNetX MNXR3953.
- 2-Octaprenyl-6-methoxyphenol + O2 → 2-Octaprenyl-6-methoxy-1,4-benzoquinone + H2O in the cytosol. 2-octaprenyl-6-methoxyphenol hydroxylase (EC 1.14.13.-), encoded by 1116086.3.3106.peg. MetaNetX MNXR80794.
- 2-Octaprenyl-6-methoxyphenol + 2 ATP + 3 H2O + NAD+ → 2-Octaprenyl-6-methoxy-1,4-benzoquinol + 2 ADP + 3 H+ + NADH + 2 phosphate in the cytosol. 2-octaprenyl-6-methoxyphenol hydroxylase (anaerobic) (EC 1.14.13.-), no gene assigned.
- 2-Octaprenyl-6-methoxy-1,4-benzoquinol + S-Adenosyl-L-methionine → 2-Octaprenyl-3-methyl-6-methoxy- 1,4-benzoquinol + S-Adenosyl-L-homocysteine + H+ in the cytosol. 2-Octaprenyl-6-methoxy-benzoquinol methylase (EC 2.1.1.201), no gene assigned. MetaNetX MNXR69584.
- 2-Octaprenyl-3-methyl-6-methoxy- 1,4-benzoquinol + 2 ATP + 3 H2O + NAD+ → 2-Octaprenyl-3-methyl-5-hydroxy-6-methoxy-1,4-benzoquinol + 2 ADP + 3 H+ + NADH + 2 phosphate in the cytosol. 2-Octaprenyl-3-methyl-6-methoxy-1,4-benzoquinol hydroxylase (anaerobic) (EC 1.14.13.-), no gene assigned. MetaNetX MNXR69587.
- chorismate → 4-hydroxybenzoate + Pyruvate in the cytosol. Chorismate pyruvate lyase (EC 4.1.3.40), encoded by 1116086.3.4280_1.peg. MetaNetX MNXR1161.
- 4-hydroxybenzoate + all-trans-Octaprenyl diphosphate → 3-Octaprenyl-4-hydroxybenzoate + Diphosphate in the cytosol. Hydroxybenzoate octaprenyltransferase (EC 2.5.1.39), encoded by 1116086.3.4281_4.peg. MetaNetX MNXR55621.
- 3-Octaprenyl-4-hydroxybenzoate + H+ → 2-Octaprenylphenol + CO2 in the cytosol. Octaprenyl-hydroxybenzoate decarboxylase (EC 4.1.1.-), encoded by 1116086.3.4082_6.peg. MetaNetX MNXR3978.
- 2-Octaprenylphenol + 2 ATP + 3 H2O + NAD+ → 2-Octaprenyl-6-hydroxyphenol + 2 ADP + 3 H+ + NADH + 2 phosphate in the cytosol. 2-Octaprenylphenol hydroxylase (anaerobic), no gene assigned. MetaNetX MNXR3981.
- 2-Oxoglutarate + H+ + Isochorismate ⇌ 2-Succinyl-6-hydroxy-2,4-cyclohexadiene-1-carboxylate + CO2 + Pyruvate in the cytosol. 2 succinyl 6 hydroxy 2 4 cyclohexadiene 1 carboxylate synthase (EC 4.2.99.20, 2.2.1.9), no gene assigned. MetaNetX MNXR27537.
- 2-Succinyl-6-hydroxy-2,4-cyclohexadiene-1-carboxylate → H2O + o-Succinylbenzoate in the cytosol. O-succinylbenzoate-CoA synthase (EC 4.2.1.-), encoded by 1116086.3.2472.peg. MetaNetX MNXR4945.
- ATP + CoA + o-Succinylbenzoate → AMP + Diphosphate + O-Succinylbenzoyl-CoA in the cytosol. o-succinylbenzoate-CoA ligase (EC 6.2.1.26), encoded by 1116086.3.2471.peg. MetaNetX MNXR4944.
- H+ + O-Succinylbenzoyl-CoA → 1,4-Dihydroxy-2-naphthoyl-CoA + H2O in the cytosol. 1,4-dihydroxy-2-naphthoyl-CoA synthase, encoded by ECP030526012_RS12585.
- 1,4-Dihydroxy-2-naphthoyl-CoA + H2O → CoA + 1,4-Dihydroxy-2-naphthoate + H+ in the cytosol. 1,4-dihydroxy-2-naphthoyl-CoA hydrolase, encoded by 1116086.3.1812.peg.
- O-Succinylbenzoyl-CoA → CoA + 1,4-Dihydroxy-2-naphthoate in the cytosol. naphthoate synthase (EC 4.1.3.36), encoded by 1116086.3.2473.peg. MetaNetX MNXR3857.
- chorismate ⇌ Isochorismate in the cytosol. isochorismate synthase (EC 5.4.99.6), encoded by 1116086.3.567.peg or 1116086.3.2476.peg. MetaNetX MNXR3070.
- 2-Oxoglutarate + H+ + Isochorismate → 2-Succinyl-5-enolpyruvyl-6-hydroxy-3-cyclohexene-1-carboxylate + CO2 in the cytosol. 2-succinyl-5-enolpyruvyl-6-hydroxy-3-cyclohexene-1-carboxylic-acid synthase (EC 2.2.1.9), encoded by 1116086.3.2475.peg. MetaNetX MNXR57284.
- 2-Succinyl-5-enolpyruvyl-6-hydroxy-3-cyclohexene-1-carboxylate → 2-Succinyl-6-hydroxy-2,4-cyclohexadiene-1-carboxylate + Pyruvate in the cytosol. 2-succinyl-6-hydroxy-2,4-cyclohexadiene-1-carboxylate synthase (EC 4.2.99.20), encoded by 1116086.3.2474.peg. MetaNetX MNXR57288.